Pathway: Metabolic pathways - Providencia manganoxydans (part 7 of 7)
KEGG pathway pmag01100
Organism: Providencia manganoxydans (Prokaryotes > Bacteria > Enterobacteria > Providencia)
Projected from a reference pathway through KEGG orthologs, so not all of it need apply to this organism.
Only part of this genome's gene assignments is listed here.

Further reactions
D-Tagatose 6-phosphate <=> D-Tagatose 1,6-bisphosphate. UTP + D-Tagatose 6-phosphate <=> UDP + D-Tagatose 1,6-bisphosphate (R03238, EC 2.7.1.11). Catalysed by 6-phosphofructokinase 1: pfkA.
D-Tagatose 6-phosphate <=> D-Tagatose 1,6-bisphosphate. ITP + D-Tagatose 6-phosphate <=> IDP + D-Tagatose 1,6-bisphosphate (R03239, EC 2.7.1.11). Catalysed by 6-phosphofructokinase 1: pfkA.
Glycerone <=> Glycerone phosphate. Phosphoenolpyruvate + Glycerone <=> Pyruvate + Glycerone phosphate (R01012, EC 2.7.1.121). Catalysed by phosphoenolpyruvate---glycerone phosphotransferase subunit DhaK: dhaK (JI723_16915); phosphoenolpyruvate---glycerone phosphotransferase subunit DhaL: dhaL (JI723_16920); phosphoenolpyruvate---glycerone phosphotransferase subunit DhaM: dhaM (JI723_05240).
3,4-Dihydroxymandelaldehyde <=> 3,4-Dihydroxyphenylethyleneglycol. 3,4-Dihydroxyphenylethyleneglycol + NAD+ <=> 3,4-Dihydroxymandelaldehyde + NADH + H+ (R04880, EC 1.1.1.1). Catalysed by acetaldehyde dehydrogenase / alcohol dehydrogenase: adhE.
L-Glutamate 5-semialdehyde <=> L-Glutamate. L-Glutamate 5-semialdehyde + NAD+ + H2O <=> L-Glutamate + NADH + H+ (R00245, EC 1.2.1.88). Catalysed by RHH-type transcriptional regulator, proline utilization regulon repressor / proline dehydrogenase / delta 1-pyrroline-5-carboxylate dehydrogenase: putA.
3'-Phosphoadenylyl sulfate <=> Adenylyl sulfate. 3'-Phosphoadenylyl sulfate + H2O <=> Adenylyl sulfate + Orthophosphate (R00508, EC 3.1.3.7). Catalysed by 3'(2'), 5'-bisphosphate nucleotidase: cysQ (JI723_18330).
Galactitol <=> Galactitol 1-phosphate. Galactitol + Protein N(pi)-phospho-L-histidine <=> Galactitol 1-phosphate + Protein histidine (R05570, EC 2.7.1.200). Catalysed by galactitol PTS system EIIA component: JI723_17365.
Raffinose <=> Melibiose. Raffinose + H2O <=> Melibiose + D-Fructose (R02410, EC 3.2.1.26). Catalysed by beta-fructofuranosidase: JI723_05255.
Stachyose <=> D-Gal alpha 1->6D-Gal alpha 1->6D-Glucose. Stachyose + H2O <=> D-Gal alpha 1->6D-Gal alpha 1->6D-Glucose + D-Fructose (R03635, EC 3.2.1.26). Catalysed by beta-fructofuranosidase: JI723_05255.
sn-Glycerol 3-phosphate <=> Glycerone phosphate. sn-Glycerol 3-phosphate + NAD+ <=> Glycerone phosphate + NADH + H+ (R00842, EC 1.1.1.94). Catalysed by glycerol-3-phosphate dehydrogenase (NAD(P)+): gpsA (JI723_19470).
sn-Glycerol 3-phosphate <=> Glycerone phosphate. sn-Glycerol 3-phosphate + NADP+ <=> Glycerone phosphate + NADPH + H+ (R00844, EC 1.1.1.94). Catalysed by glycerol-3-phosphate dehydrogenase (NAD(P)+): gpsA.
sn-Glycerol 3-phosphate <=> Glycerone phosphate. sn-Glycerol 3-phosphate + FAD <=> Glycerone phosphate + FADH2 (R00848, EC 1.1.5.3). Catalysed by glycerol-3-phosphate dehydrogenase subunit B: glpB (JI723_16930); glycerol-3-phosphate dehydrogenase subunit C: glpC (JI723_16925).
sn-Glycerol 3-phosphate <=> 1-Acyl-sn-glycerol 3-phosphate. Acyl phosphate + sn-Glycerol 3-phosphate <=> 1-Acyl-sn-glycerol 3-phosphate + Orthophosphate (R12241, EC 2.3.1.275). Catalysed by acyl phosphate:glycerol-3-phosphate acyltransferase: plsY (JI723_16135).
1-Organyl-2-lyso-sn-glycero-3-phosphocholine <=> 1-Radyl-2-acyl-sn-glycero-3-phosphocholine. 1-Radyl-2-acyl-sn-glycero-3-phosphocholine + H2O <=> 1-Organyl-2-lyso-sn-glycero-3-phosphocholine + Carboxylate (R07387, EC 3.1.1.4). Catalysed by phospholipase A1/A2: pldA.
N-Acetyl-D-glucosamine 6-phosphate <=> D-Glucosamine 6-phosphate. N-Acetyl-D-glucosamine 6-phosphate + H2O <=> D-Glucosamine 6-phosphate + Acetate (R02059, EC 3.5.1.25). Catalysed by N-acetylglucosamine-6-phosphate deacetylase: nagA (JI723_15265).
N-Acetyl-D-glucosamine 6-phosphate <=> N-Acetylmuramic acid 6-phosphate. (R)-Lactate + N-Acetyl-D-glucosamine 6-phosphate <=> N-Acetylmuramic acid 6-phosphate + H2O (R08555, EC 4.2.1.126). Catalysed by N-acetylmuramic acid 6-phosphate etherase: murQ (JI723_01965), murQ (JI723_14635).
Globotriaosylceramide <=> Globoside. H2O + Globoside <=> N-Acetyl-D-galactosamine + Globotriaosylceramide (R05963, EC 3.2.1.52). Catalysed by hexosaminidase: JI723_14210.
GM3 <=> GM2. GM2 + H2O <=> GM3 + N-Acetyl-D-galactosamine (R06004, EC 3.2.1.52). Catalysed by hexosaminidase: JI723_14210.
CDP-diacylglycerol <=> Phosphatidylglycerophosphate. CDP-diacylglycerol + sn-Glycerol 3-phosphate <=> CMP + Phosphatidylglycerophosphate (R01801, EC 2.7.8.5). Catalysed by CDP-diacylglycerol---glycerol-3-phosphate 3-phosphatidyltransferase: pgsA (JI723_12365).
Phosphatidylglycerophosphate <=> Phosphatidylglycerol. Phosphatidylglycerophosphate + H2O <=> Phosphatidylglycerol + Orthophosphate (R02029, EC 3.1.3.27). Catalysed by phosphatidylglycerophosphatase B: pgpB (JI723_09910).
Cardiolipin <=> Phosphatidylglycerol. 2 Phosphatidylglycerol <=> Cardiolipin + Glycerol (R07390, EC 2.7.8.-). Catalysed by cardiolipin synthase A/B: cls (JI723_09750).
D-Glucose 6-phosphate <=> D-Fructose 6-phosphate (R00771, EC 5.3.1.9). Catalysed by glucose-6-phosphate isomerase: pgi.
Lactosylceramide sulfate <=> Gangliotriaosylceramide-II3 sulfate. Gangliotriaosylceramide-II3 sulfate + H2O <=> Lactosylceramide sulfate + N-Acetyl-D-galactosamine (R12963, EC 3.2.1.52). Catalysed by hexosaminidase: JI723_14210.
Glutathione <=> Cys-Gly. Glutathione + H2O <=> Cys-Gly + L-Glutamate (R00494, EC 3.4.19.13). Catalysed by gamma-glutamyltranspeptidase / glutathione hydrolase: ggt (JI723_03810).
Cys-Gly <=> Glycine + L-Cysteine. Cys-Gly + H2O <=> L-Cysteine + Glycine (R00899, EC 3.4.11.1, 3.4.11.2, 3.4.11.23, 3.4.13.-). Catalysed by leucyl aminopeptidase: pepA (JI723_17840); aminopeptidase N: pepN (JI723_13620); dipeptidase D: pepD (JI723_04750); PepB aminopeptidase: pepB (JI723_07340).
Glutathione <=> (5-L-Glutamyl)-L-amino acid. Glutathione + L-Amino acid <=> Cys-Gly + (5-L-Glutamyl)-L-amino acid (R01262, EC 2.3.2.2). Catalysed by gamma-glutamyltranspeptidase / glutathione hydrolase: ggt.
R-S-Glutathione <=> R-S-Cysteinylglycine. R-S-Glutathione + H2O <=> R-S-Cysteinylglycine + L-Glutamate (R03916, EC 2.3.2.2). Catalysed by gamma-glutamyltranspeptidase / glutathione hydrolase: ggt.
R-S-Cysteinylglycine <=> S-Substituted L-cysteine. R-S-Cysteinylglycine + H2O <=> S-Substituted L-cysteine + Glycine (R04951, EC 3.4.11.1, 3.4.11.2, 3.4.11.23, 3.4.13.-). Catalysed by leucyl aminopeptidase: pepA; aminopeptidase N: pepN; dipeptidase D: pepD; PepB aminopeptidase: pepB.
Glutathione disulfide <=> Glutathione. 2 Glutathione + NADP+ <=> Glutathione disulfide + NADPH + H+ (R00115, EC 1.8.1.7). Catalysed by glutathione reductase (NADPH): gorA (JI723_01840).
Tetrathionate <=> Thiosulfate. Tetrathionate + 2 e- <=> 2 Thiosulfate (R10150). Catalysed by tetrathionate reductase subunit A: ttrA (JI723_13240); tetrathionate reductase subunit B: ttrB (JI723_13250); tetrathionate reductase subunit C: ttrC (JI723_13245).
(R)-Malate <=> Pyruvate. (R)-Malate + NAD+ <=> Pyruvate + CO2 + NADH + H+ (R00215, EC 1.1.1.83). Catalysed by tartrate dehydrogenase/decarboxylase / D-malate dehydrogenase: JI723_03340.
L-Asparagine <=> L-Aspartate. L-Asparagine + H2O <=> L-Aspartate + Ammonia (R00485, EC 3.5.1.1). Catalysed by L-asparaginase: ansA (JI723_09630), ansB (JI723_14225).
ITP <=> IDP. ITP + H2O <=> IDP + Orthophosphate (R00719, EC 3.6.1.73). Catalysed by inosine/xanthosine triphosphatase: yjjX (JI723_03515).
ITP <=> IMP. ITP + H2O <=> IMP + Diphosphate (R00720, EC 3.6.1.66, 3.6.1.8). Catalysed by nucleoside triphosphate diphosphatase: mazG.
ITP <=> IDP. ATP + IDP <=> ADP + ITP (R00722, EC 2.7.4.6). Catalysed by nucleoside-diphosphate kinase: ndk.
Ethanol <=> Acetaldehyde. Ethanol + NAD+ <=> Acetaldehyde + NADH + H+ (R00754, EC 1.1.1.1). Catalysed by acetaldehyde dehydrogenase / alcohol dehydrogenase: adhE.
ADP-ribose <=> D-Ribose 5-phosphate. ADP-ribose + H2O <=> AMP + D-Ribose 5-phosphate (R01054, EC 3.6.1.13, 3.6.1.-). Catalysed by ADP-ribose diphosphatase: nudF (JI723_16065); ADP compounds hydrolase: nudE (JI723_00440).
Butanal <=> Butanoyl-CoA. Butanal + CoA + NAD+ <=> Butanoyl-CoA + NADH + H+ (R01172, EC 1.2.1.10). Catalysed by acetaldehyde dehydrogenase / alcohol dehydrogenase: adhE.
Acyl-[acyl-carrier protein] <=> trans-2,3-Dehydroacyl-[acyl-carrier protein]. Acyl-[acyl-carrier protein] + NADP+ <=> trans-2,3-Dehydroacyl-[acyl-carrier protein] + NADPH + H+ (R01404, EC 1.3.1.10). Catalysed by enoyl-[acyl-carrier protein] reductase I: fabI.
Cob(I)alamin <=> Cobamide coenzyme. ATP + Cob(I)alamin <=> Triphosphate + Cobamide coenzyme (R01492, EC 2.5.1.17). Catalysed by cob(I)alamin adenosyltransferase: cobO.
Deoxycytidine <=> dCMP. dCMP + H2O <=> Deoxycytidine + Orthophosphate (R01664, EC 3.1.3.5, 3.1.3.89). Catalysed by 5'/3'-nucleotidase: surE; 5'-deoxynucleotidase: yfbR.
Pyridoxal <=> Pyridoxamine. Pyridoxamine + H2O + Oxygen <=> Pyridoxal + Ammonia + Hydrogen peroxide (R01710, EC 1.4.3.5). Catalysed by pyridoxamine 5'-phosphate oxidase: pdxH.
Pyridoxal <=> Pyridoxine. Pyridoxine + Oxygen <=> Pyridoxal + Hydrogen peroxide (R01711, EC 1.4.3.5). Catalysed by pyridoxamine 5'-phosphate oxidase: pdxH.
O-Acetyl-L-homoserine <=> L-Homoserine. Acetyl-CoA + L-Homoserine <=> CoA + O-Acetyl-L-homoserine (R01776, EC 2.3.1.31). Catalysed by homoserine O-succinyltransferase/O-acetyltransferase: metA.
O-Acetyl-L-homoserine <=> L-Homocysteine. O-Acetyl-L-homoserine + Thiosulfate + Thioredoxin + H+ <=> L-Homocysteine + Sulfite + Thioredoxin disulfide + Acetate (R02026). Catalysed by cystathionine gamma-synthase: metB.
Mannitol <=> D-Mannitol 1-phosphate. D-Mannitol 1-phosphate + H2O <=> Mannitol + Orthophosphate (R02167, EC 3.1.3.22). Catalysed by mannitol-1-/sugar-/sorbitol-6-phosphatase: JI723_08025; mannitol-1-/sugar-/sorbitol-6-/2-deoxyglucose-6-phosphatase: hxpB (JI723_12000).
Arachidonate <=> Phosphatidylcholine. Phosphatidylcholine + H2O <=> 1-Acyl-sn-glycero-3-phosphocholine + Arachidonate (R01317, EC 3.1.1.4). Catalysed by phospholipase A1/A2: pldA.
Nicotinamide-beta-riboside <=> Nicotinamide. Nicotinamide-beta-riboside + Orthophosphate <=> Nicotinamide + alpha-D-Ribose 1-phosphate (R02294, EC 2.4.2.1). Catalysed by purine-nucleoside phosphorylase: deoD.
Nicotinamide-beta-riboside <=> Nicotinamide D-ribonucleotide. Nicotinamide D-ribonucleotide + H2O <=> Nicotinamide-beta-riboside + Orthophosphate (R02323, EC 3.1.3.5). Catalysed by 5'/3'-nucleotidase: surE.
Nicotinamide D-ribonucleotide <=> NAD+. NAD+ + H2O <=> AMP + Nicotinamide D-ribonucleotide (R00103, EC 3.6.1.22, 3.6.1.9). Catalysed by NAD+ diphosphatase: nudC; nucleoside triphosphate diphosphatase: mazG.
Nicotinamide D-ribonucleotide <=> NAD+. ATP + Nicotinamide D-ribonucleotide <=> Diphosphate + NAD+ (R00137, EC 2.7.7.1, 2.7.7.18). Catalysed by nicotinate-nucleotide adenylyltransferase: nadD; HTH-type transcriptional regulator, transcriptional repressor of NAD biosynthesis genes: nadR.
Nicotinamide D-ribonucleotide <=> Nicotinate D-ribonucleotide. Nicotinamide D-ribonucleotide + H2O <=> Nicotinate D-ribonucleotide + Ammonia (R02322, EC 3.5.1.42). Catalysed by nicotinamide-nucleotide amidase: pncC (JI723_04795).
Nicotinamide-beta-riboside <=> Nicotinamide D-ribonucleotide. ATP + Nicotinamide-beta-riboside <=> ADP + Nicotinamide D-ribonucleotide (R02324, EC 2.7.1.22). Catalysed by HTH-type transcriptional regulator, transcriptional repressor of NAD biosynthesis genes: nadR.
Deoxyuridine <=> dUMP. ATP + Deoxyuridine <=> ADP + dUMP (R02099, EC 2.7.1.21). Catalysed by thymidine kinase: JI723_09695.
Deoxyuridine <=> dUMP. dUMP + H2O <=> Deoxyuridine + Orthophosphate (R02102, EC 3.1.3.5, 3.1.3.89). Catalysed by 5'/3'-nucleotidase: surE; 5'-deoxynucleotidase: yfbR.
Deoxyuridine <=> Uracil. Deoxyuridine + Orthophosphate <=> Uracil + 2-Deoxy-D-ribose 1-phosphate (R02484, EC 2.4.2.3, 2.4.2.4, 2.4.2.1). Catalysed by uridine phosphorylase: udp; thymidine phosphorylase: deoA; purine-nucleoside phosphorylase: deoD.
(R)-Lactaldehyde <=> Methylglyoxal. (R)-Lactaldehyde + NAD+ <=> Methylglyoxal + NADH + H+ (R02527, EC 1.1.1.79). Catalysed by glyoxylate/hydroxypyruvate reductase: ghrA.
(R)-S-Lactoylglutathione <=> Methylglyoxal. (R)-S-Lactoylglutathione <=> Glutathione + Methylglyoxal (R02530, EC 4.4.1.5). Catalysed by lactoylglutathione lyase: gloA (JI723_11615).
beta-D-Fructose 6-phosphate <=> alpha-D-Glucose 6-phosphate. alpha-D-Glucose 6-phosphate <=> beta-D-Fructose 6-phosphate (R02740, EC 5.3.1.9). Catalysed by glucose-6-phosphate isomerase: pgi.
2-Deoxy-D-ribose 1-phosphate <=> 2-Deoxy-D-ribose 5-phosphate (R02749, EC 5.4.2.7). Catalysed by phosphopentomutase: deoB.
2-Deoxy-D-ribose 5-phosphate <=> Deoxyribose. 2-Deoxy-D-ribose 5-phosphate + ADP <=> Deoxyribose + ATP (R02750, EC 2.7.1.229). Catalysed by deoxyribokinase: rbsK (JI723_02805).
(3R)-3-Hydroxyacyl-[acyl-carrier protein] <=> trans-2,3-Dehydroacyl-[acyl-carrier protein]. (3R)-3-Hydroxyacyl-[acyl-carrier protein] <=> trans-2,3-Dehydroacyl-[acyl-carrier protein] + H2O (R10208, EC 4.2.1.59). Catalysed by 3-hydroxyacyl-[acyl-carrier protein] dehydratase / trans-2-decenoyl-[acyl-carrier protein] isomerase: fabA; 3-hydroxyacyl-[acyl-carrier-protein] dehydratase: fabZ.
UDP-N-acetylmuramoyl-L-alanine <=> UDP-N-acetylmuramoyl-L-alanyl-D-glutamate. ATP + UDP-N-acetylmuramoyl-L-alanine + D-Glutamate <=> ADP + Orthophosphate + UDP-N-acetylmuramoyl-L-alanyl-D-glutamate (R02783, EC 6.3.2.9). Catalysed by UDP-N-acetylmuramoylalanine--D-glutamate ligase: murD (JI723_06310).
UDP-N-acetylmuramoyl-L-alanyl-gamma-D-glutamyl-L-lysine <=> UDPMurNAc(oyl-L-Ala-D-gamma-Glu-L-Lys-D-Ala-D-Ala). ATP + UDP-N-acetylmuramoyl-L-alanyl-gamma-D-glutamyl-L-lysine + D-Alanyl-D-alanine <=> ADP + Orthophosphate + UDPMurNAc(oyl-L-Ala-D-gamma-Glu-L-Lys-D-Ala-D-Ala) (R04573, EC 6.3.2.10). Catalysed by UDP-N-acetylmuramoyl-tripeptide--D-alanyl-D-alanine ligase: murF.
UDPMurNAc(oyl-L-Ala-D-gamma-Glu-L-Lys-D-Ala-D-Ala) <=> MurAc(oyl-L-Ala-D-gamma-Glu-L-Lys-D-Ala-D-Ala)-diphospho-undecaprenol. UDPMurNAc(oyl-L-Ala-D-gamma-Glu-L-Lys-D-Ala-D-Ala) + di-trans,poly-cis-Undecaprenyl phosphate <=> UMP + MurAc(oyl-L-Ala-D-gamma-Glu-L-Lys-D-Ala-D-Ala)-diphospho-undecaprenol (R05629, EC 2.7.8.13). Catalysed by phospho-N-acetylmuramoyl-pentapeptide-transferase: mraY.
MurAc(oyl-L-Ala-D-gamma-Glu-L-Lys-D-Ala-D-Ala)-diphospho-undecaprenol <=> Undecaprenyl-diphospho-N-acetylmuramoyl-(N-acetylglucosamine)-L-alanyl-gamma-D-glutamyl-L-lysyl-D-alanyl-D-alanine. MurAc(oyl-L-Ala-D-gamma-Glu-L-Lys-D-Ala-D-Ala)-diphospho-undecaprenol + UDP-N-acetyl-alpha-D-glucosamine <=> Undecaprenyl-diphospho-N-acetylmuramoyl-(N-acetylglucosamine)-L-alanyl-gamma-D-glutamyl-L-lysyl-D-alanyl-D-alanine + UDP (R05662, EC 2.4.1.227). Catalysed by UDP-N-acetylglucosamine--N-acetylmuramyl-(pentapeptide) pyrophosphoryl-undecaprenol N-acetylglucosamine transferase: murG.
Pantetheine <=> Pantetheine 4'-phosphate. ATP + Pantetheine <=> ADP + Pantetheine 4'-phosphate (R02971, EC 2.7.1.33). Catalysed by type I pantothenate kinase: coaA.
UDP-N-acetylmuramoyl-L-alanine <=> UDP-N-acetylmuramate. ATP + UDP-N-acetylmuramate + L-Alanine <=> ADP + Orthophosphate + UDP-N-acetylmuramoyl-L-alanine (R03193, EC 6.3.2.8). Catalysed by UDP-N-acetylmuramate--alanine ligase: murC (JI723_06325).
O-Acetyl-L-homoserine <=> L-Cystathionine. O-Acetyl-L-homoserine + L-Cysteine <=> L-Cystathionine + Acetate (R03217, EC 2.5.1.48). Catalysed by cystathionine gamma-synthase: metB.
3-Hydroxyphenylacetate <=> 3,4-Dihydroxyphenylacetate. 3-Hydroxyphenylacetate + Oxygen + NADH + H+ <=> 3,4-Dihydroxyphenylacetate + NAD+ + H2O (R03299, EC 1.14.14.9). Catalysed by 4-hydroxyphenylacetate 3-monooxygenase: hpaB; flavin reductase (NADH): hpaC.
3'-AMP <=> Adenosine. 3'-AMP + H2O <=> Adenosine + Orthophosphate (R01562, EC 3.1.3.6). Catalysed by 5'/3'-nucleotidase: surE.
3'-UMP <=> Uridine. 3'-UMP + H2O <=> Uridine + Orthophosphate (R01877, EC 3.1.3.6). Catalysed by 5'/3'-nucleotidase: surE.
Carbamate <=> Carbamoyl phosphate. ATP + Carbamate <=> ADP + Carbamoyl phosphate (R01395, EC 2.7.2.2, 6.3.5.5). Catalysed by carbamate kinase: JI723_01105; carbamoyl-phosphate synthase large subunit: carB; carbamoyl-phosphate synthase small subunit: carA.
L-Selenocysteine <=> L-Alanine + Hydrogen selenide. L-Selenocysteine + Reduced acceptor <=> Hydrogen selenide + L-Alanine + Acceptor (R03599, EC 4.4.1.16). Catalysed by cysteine desulfurase / selenocysteine lyase: sufS (JI723_11715).
Hydrogen selenide <=> Selenophosphoric acid. ATP + Hydrogen selenide + H2O <=> AMP + Selenophosphoric acid + Orthophosphate (R03595, EC 2.7.9.3). Catalysed by selenide, water dikinase: selD (JI723_09645).
Selenophosphoric acid <=> L-Selenocysteinyl-tRNA(Sec). L-Seryl-tRNA(Sec) + Selenophosphoric acid <=> L-Selenocysteinyl-tRNA(Sec) + Orthophosphate (R08219, EC 2.9.1.1). Catalysed by L-seryl-tRNA(Ser) seleniumtransferase: JI723_16395, JI723_19725.
Linoleate <=> Phosphatidylcholine. Phosphatidylcholine + H2O <=> 1-Acyl-sn-glycero-3-phosphocholine + Linoleate (R07064, EC 3.1.1.4). Catalysed by phospholipase A1/A2: pldA.
Glutaminyl-tRNA <=> L-Glutamine. ATP + L-Glutamine + tRNA(Gln) <=> AMP + Diphosphate + Glutaminyl-tRNA (R03652, EC 6.1.1.18). Catalysed by glutaminyl-tRNA synthetase: glnS (JI723_15245).
3'-CMP <=> Cytidine. 3'-CMP + H2O <=> Cytidine + Orthophosphate (R02370, EC 3.1.3.6). Catalysed by 5'/3'-nucleotidase: surE.
3-Hydroxyisovaleryl-CoA <=> 3-Methylcrotonyl-CoA. 3-Hydroxyisovaleryl-CoA <=> 3-Methylcrotonyl-CoA + H2O (R04137, EC 4.2.1.17). Catalysed by enoyl-CoA hydratase: JI723_01390; 3-hydroxyacyl-CoA dehydrogenase / enoyl-CoA hydratase / 3-hydroxybutyryl-CoA epimerase: fadJ; 3-hydroxyacyl-CoA dehydrogenase / enoyl-CoA hydratase / 3-hydroxybutyryl-CoA epimerase / enoyl-CoA isomerase: fadB.
2-Aminoethylphosphonate <=> Phosphonoacetaldehyde. 2-Aminoethylphosphonate + Pyruvate <=> Phosphonoacetaldehyde + L-Alanine (R04152, EC 2.6.1.37). Catalysed by 2-aminoethylphosphonate-pyruvate transaminase: phnW (JI723_17925).
Globoside <=> alpha-D-Galactosyl-(1->4)-beta-D-galactosyl-(1->4)-beta-D-glucosyl-(1<->1)-ceramide. alpha-D-Galactosyl-(1->4)-beta-D-galactosyl-(1->4)-beta-D-glucosyl-(1<->1)-ceramide + N-Acetyl-D-galactosamine <=> Globoside + H2O (R04184, EC 3.2.1.52). Catalysed by hexosaminidase: JI723_14210.
(2S,3S)-3-Hydroxy-2-methylbutanoyl-CoA <=> 2-Methylacetoacetyl-CoA. (2S,3S)-3-Hydroxy-2-methylbutanoyl-CoA + NAD+ <=> 2-Methylacetoacetyl-CoA + NADH + H+ (R04203, EC 1.1.1.35). Catalysed by 3-hydroxyacyl-CoA dehydrogenase / enoyl-CoA hydratase / 3-hydroxybutyryl-CoA epimerase: fadJ; 3-hydroxyacyl-CoA dehydrogenase / enoyl-CoA hydratase / 3-hydroxybutyryl-CoA epimerase / enoyl-CoA isomerase: fadB.
(2S,3S)-3-Hydroxy-2-methylbutanoyl-CoA <=> 2-Methylbut-2-enoyl-CoA. (2S,3S)-3-Hydroxy-2-methylbutanoyl-CoA <=> 2-Methylbut-2-enoyl-CoA + H2O (R04204, EC 4.2.1.17). Catalysed by enoyl-CoA hydratase: JI723_01390; 3-hydroxyacyl-CoA dehydrogenase / enoyl-CoA hydratase / 3-hydroxybutyryl-CoA epimerase: fadJ; 3-hydroxyacyl-CoA dehydrogenase / enoyl-CoA hydratase / 3-hydroxybutyryl-CoA epimerase / enoyl-CoA isomerase: fadB.
N-Acetyl-D-galactosaminyl-(N-acetylneuraminyl)-D-galactosyl-D-glucosylceramide <=> GM3. N-Acetyl-D-galactosaminyl-(N-acetylneuraminyl)-D-galactosyl-D-glucosylceramide + H2O <=> GM3 + N-Acetyl-D-galactosamine (R04586, EC 3.2.1.52). Catalysed by hexosaminidase: JI723_14210.
Phenylpropanoate <=> cis-3-(Carboxy-ethyl)-3,5-cyclo-hexadiene-1,2-diol. Phenylpropanoate + Oxygen + NADH + H+ <=> cis-3-(Carboxy-ethyl)-3,5-cyclo-hexadiene-1,2-diol + NAD+ (R06782, EC 1.14.12.19). Catalysed by 3-phenylpropionate/trans-cinnamate dioxygenase ferredoxin reductase component: JI723_12255.
L-Selenocysteine <=> L-Selenocystathionine. O-Phosphorylhomoserine + L-Selenocysteine <=> L-Selenocystathionine + Orthophosphate (R04944, EC 2.5.1.48). Catalysed by cystathionine gamma-synthase: metB.
L-Selenocystathionine <=> Selenohomocysteine. L-Selenocystathionine + H2O <=> Selenohomocysteine + Ammonia + Pyruvate (R04941, EC 4.4.1.13). Catalysed by cysteine-S-conjugate beta-lyase: metC.
Selenohomocysteine <=> L-Selenomethionine. Selenohomocysteine + 5-Methyltetrahydropteroyltri-L-glutamate <=> L-Selenomethionine + Tetrahydropteroyltri-L-glutamate (R09365, EC 2.1.1.13, 2.1.1.14). Catalysed by 5-methyltetrahydrofolate--homocysteine methyltransferase: metH; 5-methyltetrahydropteroyltriglutamate--homocysteine methyltransferase: metE.
L-Selenomethionine <=> Methaneselenol. L-Selenomethionine + H2O <=> Methaneselenol + Ammonia + 2-Oxobutanoate (R04770, EC 4.4.1.11). Catalysed by methionine-gamma-lyase: JI723_03780, megL.
L-Selenomethionine <=> Selenomethionyl-tRNA(Met). ATP + L-Selenomethionine + tRNA(Met) <=> AMP + Diphosphate + Selenomethionyl-tRNA(Met) (R04773, EC 6.1.1.10). Catalysed by methionyl-tRNA synthetase: metG (JI723_14580).
L-Selenocysteine <=> L-Selenocystathionine. O-Succinyl-L-homoserine + L-Selenocysteine <=> L-Selenocystathionine + Succinate (R04946, EC 2.5.1.48). Catalysed by cystathionine gamma-synthase: metB.
GA2 <=> Lactosylceramide. GA2 + H2O <=> Lactosylceramide + N-Acetyl-D-galactosamine (R03492, EC 3.2.1.52). Catalysed by hexosaminidase: JI723_14210.
Guanosine 3'-phosphate <=> Guanosine. Guanosine 3'-phosphate + H2O <=> Guanosine + Orthophosphate (R02148, EC 3.1.3.6). Catalysed by 5'/3'-nucleotidase: surE.
trans-3-Chloroallyl aldehyde <=> trans-3-Chloro-2-propene-1-ol. trans-3-Chloro-2-propene-1-ol + NAD+ <=> trans-3-Chloroallyl aldehyde + NADH + H+ (R05233, EC 1.1.1.1). Catalysed by acetaldehyde dehydrogenase / alcohol dehydrogenase: adhE.
cis-3-Chloroallyl aldehyde <=> cis-3-Chloro-2-propene-1-ol. cis-3-Chloro-2-propene-1-ol + NAD+ <=> cis-3-Chloroallyl aldehyde + NADH + H+ (R05234, EC 1.1.1.1). Catalysed by acetaldehyde dehydrogenase / alcohol dehydrogenase: adhE.
Reduced riboflavin <=> Riboflavin. Reduced riboflavin + NADP+ <=> Riboflavin + NADPH + H+ (R05707, EC 1.5.1.41). Catalysed by NAD(P)H-flavin reductase: fre.
L-Allothreonine <=> Glycine. L-Allothreonine <=> Glycine + Acetaldehyde (R06171, EC 4.1.2.48). Catalysed by threonine aldolase: JI723_10240.
(R,R)-Tartaric acid <=> 2-Hydroxy-3-oxosuccinate. (R,R)-Tartaric acid + NAD+ <=> 2-Hydroxy-3-oxosuccinate + NADH + H+ (R06180, EC 1.1.1.93). Catalysed by tartrate dehydrogenase/decarboxylase / D-malate dehydrogenase: JI723_03340.
1-(1-Alkenyl)-sn-glycero-3-phosphoethanolamine <=> O-1-Alk-1-enyl-2-acyl-sn-glycero-3-phosphoethanolamine. O-1-Alk-1-enyl-2-acyl-sn-glycero-3-phosphoethanolamine + H2O <=> 1-(1-Alkenyl)-sn-glycero-3-phosphoethanolamine + Carboxylate (R07379, EC 3.1.1.4). Catalysed by phospholipase A1/A2: pldA.
(R)-Lipoate <=> Lipoyl-AMP. ATP + (R)-Lipoate <=> Diphosphate + Lipoyl-AMP (R07770, EC 6.3.1.20). Catalysed by lipoate---protein ligase: JI723_11810.
FADH2 <=> FAD. FADH2 + NAD+ <=> FAD + NADH + H+ (R09748, EC 1.5.1.36). Catalysed by flavin reductase (NADH): hpaC.
Reduced riboflavin <=> Riboflavin. Reduced riboflavin + NAD+ <=> Riboflavin + NADH + H+ (R09750, EC 1.5.1.36, 1.5.1.41). Catalysed by flavin reductase (NADH): hpaC; NAD(P)H-flavin reductase: fre.
1D-chiro-Inositol <=> 1-Keto-D-chiro-inositol. 1D-chiro-Inositol + NAD+ <=> 1-Keto-D-chiro-inositol + NADH + H+ (R09951, EC 1.1.1.369). Catalysed by myo-inositol 2-dehydrogenase / D-chiro-inositol 1-dehydrogenase: iolG.
L-Allothreonine <=> L-2-Amino-3-oxobutanoic acid. L-Allothreonine + NADP+ <=> L-2-Amino-3-oxobutanoic acid + NADPH + H+ (R10851, EC 1.1.1.381). Catalysed by 3-hydroxy acid dehydrogenase / malonic semialdehyde reductase: ydfG.
(S)-2-Aminobutanoate <=> gamma-L-Glutamyl-L-2-aminobutyrate. ATP + L-Glutamate + (S)-2-Aminobutanoate <=> ADP + Orthophosphate + gamma-L-Glutamyl-L-2-aminobutyrate (R10993, EC 6.3.2.2). Catalysed by glutamate---cysteine ligase: JI723_04835.
gamma-L-Glutamyl-L-2-aminobutyrate <=> Ophthalmate. ATP + gamma-L-Glutamyl-L-2-aminobutyrate + Glycine <=> ADP + Orthophosphate + Ophthalmate (R10994, EC 6.3.2.3). Catalysed by glutathione synthase: gshB.
(R)-Lipoate <=> Enzyme N6-(lipoyl)lysine. ATP + (R)-Lipoate + [Lipoyl-carrier protein]-L-lysine <=> Protein N6-(lipoyl)lysine + AMP + Diphosphate (R11143, EC 6.3.1.20). Catalysed by lipoate---protein ligase: JI723_11810.
Acyl-[acyl-carrier protein] <=> Acyl phosphate. Acyl-[acyl-carrier protein] + Orthophosphate <=> Acyl phosphate + Acyl-carrier protein (R12240, EC 2.3.1.274). Catalysed by phosphate acyltransferase: plsX (JI723_08775).
(R)-Lipoate <=> Lipoylprotein. ATP + (R)-Lipoate + Glycine cleavage system H <=> Lipoylprotein + AMP + Diphosphate (R12433, EC 6.3.1.20). Catalysed by lipoate---protein ligase: JI723_11810.
Dihydrolipoate <=> Dihydrolipoyl-AMP. ATP + Dihydrolipoate <=> Dihydrolipoyl-AMP + Diphosphate (R12434). Catalysed by lipoate---protein ligase: JI723_11810.
Acyl-[acyl-carrier protein] + Malonyl-[acyl-carrier protein] <=> 3-Oxoacyl-[acyl-carrier protein] + CO2 + Acyl-carrier protein (R02768, EC 2.3.1.179, 2.3.1.41). Catalysed by 3-oxoacyl-[acyl-carrier-protein] synthase I: fabB; 3-oxoacyl-[acyl-carrier-protein] synthase II: fabF.

Other genes on the map
cydX (JI723_15135): cytochrome bd-I oxidase subunit CydX [K00424; EC 7.1.1.7]
atpB (JI723_00215): F0F1 ATP synthase subunit A [K02108]
atpF (JI723_00205): F0F1 ATP synthase subunit B [K02109]
atpE (JI723_00210): F0F1 ATP synthase subunit C [K02110]
atpA (JI723_00195): F0F1 ATP synthase subunit alpha [K02111; EC 7.1.2.2, 7.2.2.1]
atpD (JI723_00185): F0F1 ATP synthase subunit beta [K02112; EC 7.1.2.2, 7.2.2.1]
atpH (JI723_00200): F0F1 ATP synthase subunit delta [K02113]
atpC (JI723_00180): F0F1 ATP synthase subunit epsilon [K02114]
atpG (JI723_00190): F0F1 ATP synthase subunit gamma [K02115]
JI723_03950: cytochrome o ubiquinol oxidase subunit III [K02299]
JI723_03945: cytochrome o ubiquinol oxidase subunit IV [K02300]
rfaC (JI723_19515): lipopolysaccharide heptosyltransferase I [K02841; EC 2.4.99.23]
rfaF (JI723_19510): lipopolysaccharide heptosyltransferase II [K02843; EC 2.4.99.24]
rfaP (JI723_19565): lipopolysaccharide core heptose(I) kinase [K02848; EC 2.7.1.235]
rfaQ (JI723_19575): lipopolysaccharide heptosyltransferase III [K02849; EC 2.4.99.25]
waaO (JI723_19560): UDP-glucose:(glucosyl)LPS alpha-1,3-glucosyltransferase [K03275; EC 2.4.1.-]
JI723_19555: lipopolysaccharide 1,2-glucosyltransferase [K03276; EC 2.4.1.-]
ftsI (JI723_06290): cell division protein FtsI (penicillin-binding protein 3) [K03587; EC 3.4.16.4]
mtgA (JI723_16435): peptidoglycan glycosyltransferase [K03814; EC 2.4.99.28]
JI723_08855: NAD(P)/FAD-dependent oxidoreductase [K03885; EC 1.6.5.9]
mrcB (JI723_05450): penicillin-binding protein 1B [K05365; EC 2.4.99.28, 3.4.16.4]
mrcA (JI723_00435): penicillin-binding protein 1A [K05366; EC 2.4.99.28, 3.4.16.4]
pbpC (JI723_07360): penicillin-binding protein 1C [K05367; EC 2.4.99.28]
mrdA (JI723_15435): penicillin-binding protein 2 [K05515; EC 3.4.16.4]
dacB (JI723_18160): serine-type D-Ala-D-Ala carboxypeptidase/endopeptidase (penicillin-binding protein 4) [K07259; EC 3.4.16.4, 3.4.21.-]

Modules complete in this genome
Lysine biosynthesis, DAP dehydrogenase pathway, aspartate => lysine (M00526)
Valine/isoleucine biosynthesis, pyruvate => valine / 2-oxobutanoate => isoleucine (M00019)
Cysteine biosynthesis, serine => cysteine (M00021)
Shikimate pathway, phosphoenolpyruvate + erythrose-4P => chorismate (M00022)
Tryptophan biosynthesis, chorismate => tryptophan (M00023)
Phenylalanine biosynthesis, chorismate => phenylpyruvate => phenylalanine (M00024)
Tyrosine biosynthesis, chorismate => HPP => tyrosine (M00025)
Riboflavin biosynthesis, plants and bacteria, GTP => riboflavin/FMN/FAD (M00125)
Tetrahydrofolate biosynthesis, GTP => THF (M00126)
Fumarate reductase, prokaryotes (M00150)
C10-C20 isoprenoid biosynthesis, bacteria (M00364)
Histidine biosynthesis, PRPP => histidine (M00026)
Ornithine biosynthesis, glutamate => ornithine (M00028)
Thiamine biosynthesis, prokaryotes, AIR (+ DXP/tyrosine) => TMP/TPP (M00127)
De novo purine biosynthesis, PRPP + glutamine => IMP (M00048)
Adenine ribonucleotide biosynthesis, IMP => ADP,ATP (M00049)
Guanine ribonucleotide biosynthesis, IMP => GDP,GTP (M00050)
Pyrimidine ribonucleotide biosynthesis, UMP => UDP/UTP,CDP/CTP (M00052)
Deoxyribonucleotide biosynthesis, ADP/GDP/CDP/UDP => dATP/dGTP/dCTP/dUTP (M00053)
beta-Oxidation, acyl-CoA synthesis (M00086)
KDO2-lipid A biosynthesis, Raetz pathway, LpxL-LpxM type (M00060)
CMP-KDO biosynthesis, ribulose-5P => CMP-KDO (M00063)
ADP-LDmanHep biosynthesis, sedoheptulose-7P => ADP-LDmanHep (M00064)
Cytochrome bd ubiquinol oxidase (M00153)
Histidine degradation, histidine => N-formiminoglutamate => glutamate (M00045)
NADH:quinone oxidoreductase, prokaryotes (M00144)
Succinate dehydrogenase, prokaryotes (M00149)
Citrate cycle, first carbon oxidation, oxaloacetate => 2-oxoglutarate (M00010)
Citrate cycle, second carbon oxidation, 2-oxoglutarate => oxaloacetate (M00011)
Glyoxylate cycle (M00012)
Glycolysis, core module involving three-carbon compounds (M00002)
Gluconeogenesis, oxaloacetate => fructose-6P (M00003)
PRPP biosynthesis, ribose-5P => PRPP (M00005)
Glycolysis (Embden-Meyerhof pathway), glucose => pyruvate (M00001)
Menaquinone biosynthesis, chorismate (+ polyprenyl-PP) => menaquinol (M00116)
Ubiquinone biosynthesis, prokaryotes, chorismate (+ polyprenyl-PP) => ubiquinol (M00117)
Glutathione biosynthesis, glutamate => glutathione (M00118)
Pantothenate biosynthesis, valine/L-aspartate => pantothenate (M00119)
Pentose phosphate pathway, non-oxidative phase, fructose-6P => ribose-5P (M00007)
Entner-Doudoroff pathway, glucose-6P => glyceraldehyde-3P + pyruvate (M00008)
Citrate cycle (TCA cycle, Krebs cycle) (M00009)
Proline biosynthesis, glutamate => proline (M00015)
Lysine biosynthesis, succinyl-DAP pathway, aspartate => lysine (M00016)
Methionine biosynthesis, aspartate => homoserine => methionine (M00017)
Threonine biosynthesis, aspartate => homoserine => threonine (M00018)
Coenzyme A biosynthesis, pantothenate => CoA (M00120)
Heme biosynthesis, plants and bacteria, glutamate => heme (M00121)
Biotin biosynthesis, pimeloyl-ACP/CoA => biotin (M00123)
Pyridoxal phosphate biosynthesis, erythrose-4P => pyridoxal-P (M00124)
C5 isoprenoid biosynthesis, non-mevalonate pathway (M00096)
Assimilatory sulfate reduction, sulfate => H2S (M00176)
Homoprotocatechuate degradation, homoprotocatechuate => 2-oxohept-3-enedioate (M00533)
UDP-Glc biosynthesis, Glc => UDP-Glc (M00549)
Galactonate degradation, De Ley-Doudoroff pathway, galactonate => glycerate-3P (M00552)
Betaine biosynthesis, choline => betaine (M00555)
Glycine cleavage system (M00621)
Galactose degradation, Leloir pathway, galactose => alpha-D-glucose-1P (M00632)
Und-P-alpha-L-Ara4N biosynthesis, UDP-Glc => UDP-L-Ara4FN => Und-P-alpha-L-Ara4N (M00761)
Cytochrome o ubiquinol oxidase (M00417)
UDP-Gal biosynthesis, Gal => UDP-Gal (M00554)
Isoleucine biosynthesis, threonine => 2-oxobutanoate => isoleucine (M00570)
Pimeloyl-ACP biosynthesis, BioC-BioH pathway, malonyl-ACP => pimeloyl-ACP (M00572)
F-type ATPase, prokaryotes and chloroplasts (M00157)
Phosphate acetyltransferase-acetate kinase pathway, acetyl-CoA => acetate (M00579)
Leucine biosynthesis, 2-oxoisovalerate => 2-oxoisocaproate (M00432)
Fatty acid biosynthesis, elongation (M00083)
CAM (Crassulacean acid metabolism), dark (M00168)
Pyruvate oxidation, pyruvate => acetyl-CoA (M00307)
beta-Oxidation (M00087)
Phosphatidylethanolamine (PE) biosynthesis, PA => PS => PE (M00093)
Arginine biosynthesis, ornithine => arginine (M00844)
dTDP-L-Rha biosynthesis, Glc-1P => dTDP-L-Rha (M00793)
Glycogen biosynthesis, glucose-1P => glycogen/starch (M00854)
Lipoic acid biosynthesis, plants and bacteria, octanoyl-ACP => dihydrolipoyl-E2/H (M00881)
Molybdenum cofactor biosynthesis, GTP => molybdenum cofactor (M00880)
Pyrimidine deoxyribonucleotide biosynthesis, UDP => dTTP (M00938)
Proline degradation, proline => glutamate (M00970)
UDP-GlcNAc biosynthesis, prokaryotes, Fru-6P => UDP-GlcNAc (M00909)
Thiamine salvage pathway, HMP/HET => TMP (M00899)
UDP-MurNAc biosynthesis, Fru-6P => UDP-MurNAc (M00995)
PreQ1 biosynthesis, GTP => 7-Aminomethyl-7-deazaguanine (M00988)
UDP-ManNAcA biosynthesis, UDP-GlcNAc => UDP-ManNAcA (M01014)
dTDP-D-Fuc4NAc biosynthesis, Glc-1P => dTDP-D-Fuc4NAc (M01025)
Methylcitrate cycle (M00982)

Related pathways
Glycolysis / Gluconeogenesis; Citrate cycle (TCA cycle); Pentose phosphate pathway; Pentose and glucuronate interconversions; Fructose and mannose metabolism; Galactose metabolism; Ascorbate and aldarate metabolism; Fatty acid biosynthesis; Fatty acid degradation; Ubiquinone and other terpenoid-quinone biosynthesis; Oxidative phosphorylation; Arginine biosynthesis; Purine metabolism; Pyrimidine metabolism; Alanine, aspartate and glutamate metabolism; Glycine, serine and threonine metabolism; Monobactam biosynthesis; Cysteine and methionine metabolism; Valine, leucine and isoleucine degradation; Valine, leucine and isoleucine biosynthesis; Lysine biosynthesis; Lysine degradation; Arginine and proline metabolism; Carbapenem biosynthesis; Prodigiosin biosynthesis; Histidine metabolism; Tyrosine metabolism; Phenylalanine metabolism; Benzoate degradation; Tryptophan metabolism; Phenylalanine, tyrosine and tryptophan biosynthesis; Novobiocin biosynthesis; beta-Alanine metabolism; Taurine and hypotaurine metabolism; Phosphonate and phosphinate metabolism; Selenocompound metabolism; Cyanoamino acid metabolism; D-Amino acid metabolism; Glutathione metabolism; Starch and sucrose metabolism; Other glycan degradation; Amino sugar and nucleotide sugar metabolism; Streptomycin biosynthesis; Polyketide sugar unit biosynthesis; Acarbose and validamycin biosynthesis; Lipopolysaccharide biosynthesis; O-Antigen nucleotide sugar biosynthesis; O-Antigen repeat unit biosynthesis; Exopolysaccharide biosynthesis; Peptidoglycan biosynthesis; Teichoic acid biosynthesis; Glycerolipid metabolism; Inositol phosphate metabolism; Glycerophospholipid metabolism; Ether lipid metabolism; Linoleic acid metabolism; alpha-Linolenic acid metabolism; Sphingolipid metabolism; Pyruvate metabolism; Chloroalkane and chloroalkene degradation; Naphthalene degradation; Aminobenzoate degradation; Glyoxylate and dicarboxylate metabolism; Nitrotoluene degradation; Propanoate metabolism; Styrene degradation; Butanoate metabolism; C5-Branched dibasic acid metabolism; One carbon pool by folate; Methane metabolism; Carbon fixation by Calvin cycle; Other carbon fixation pathways; Thiamine metabolism; Riboflavin metabolism; Vitamin B6 metabolism; Nicotinate and nicotinamide metabolism; Pantothenate and CoA biosynthesis; Biotin metabolism; Lipoic acid metabolism; Folate biosynthesis; Porphyrin metabolism; Terpenoid backbone biosynthesis; Pinene, camphor and geraniol degradation; Nitrogen metabolism; Sulfur metabolism; Caprolactam degradation; Biosynthesis of various other secondary metabolites; Biosynthesis of various plant secondary metabolites; Biosynthesis of unsaturated fatty acids; Biosynthesis of siderophore group nonribosomal peptides
